Cysteine and methionine metabolism in Lactobacillus crispatus
Subsystem of Lactobacillus crispatus strain UMNLC4 (Tjmoutinho/Lactobacillus), a genome-scale metabolic model of Lactobacillus crispatus. It holds 5 reactions and 6 genes.
The model file names no subsystems; reactions are grouped by the subsystem or pathway that their identifiers have in BiGG, VMH, KEGG or MetaCyc, so a group may be only a fragment of its pathway.

reaction | equation | compartment | EC | gene rule | PMID
rxn01021_c: Methylthioadenosine methylthioribohydrolase | H2O + 5-Methylthioadenosine <-> Adenine + 5-Methylthio-D-ribose | cytosol | 3.2.2.16, 3.2.2.9 | 47770__SBML_DOTESBML_DOT__peg_._766 and 47770__SBML_DOTESBML_DOT__peg_._766 | -
rxn00143_c: S-Adenosyl-L-homocysteine homocysteinylribohydrolase | H2O + S-Adenosyl-homocysteine <-> Adenine + S-Ribosylhomocysteine | cytosol | 3.2.2.9 | 47770__SBML_DOTESBML_DOT__peg_._766 and 47770__SBML_DOTESBML_DOT__peg_._766 | -
rxn02228_c: 3-Mercaptolactate:NAD+ oxidoreductase | NAD + 3-Mercaptolactate <-> NADH + H+ + Mercaptopyruvate | cytosol | 1.1.1.27 | 47770__SBML_DOTESBML_DOT__peg_._167 or 47770__SBML_DOTESBML_DOT__peg_._1807 or 47770__SBML_DOTESBML_DOT__peg_._573 | -
rxn00452_c: S-Adenosyl-L-methionine:L-homocysteine S-methyltransferase | S-Adenosyl-L-methionine + Homocysteine -> S-Adenosyl-homocysteine + L-Methionine + H+ | cytosol | 2.1.1.10 | 47770__SBML_DOTESBML_DOT__peg_._1500 | -
rxn00126_c: ATP:L-methionine S-adenosyltransferase | H2O + ATP + L-Methionine -> Phosphate + PPi + S-Adenosyl-L-methionine + H+ | cytosol | 2.5.1.6 | 47770__SBML_DOTESBML_DOT__peg_._2042 | -